Pseudomonas_SEED_model (Devlin-Moyer/macaw): Ascorbate and aldarate metabolism
Organism: Pseudomonas putida KT2440
7 reactions and 8 genes.
The model file names no subsystems; reactions are grouped by the subsystem or pathway that their identifiers have in BiGG, VMH, KEGG or MetaCyc, so a group may be only a fragment of its pathway.

reaction | equation | compartment | EC | gene rule | PMID
galactarate hydro lyase 5 dehydro 4 deoxy D glucarate forming | D-Mucic acid -> H2O + 5-Dehydro-4-deoxy-D-glucarate | cytosol_0 | 4.2.1.42 | PP_3601 or PP_1785 | -
5-Dehydro-4-deoxy-D-glucarate hydro-lyase (decarboxylating) | H+ + 5-Dehydro-4-deoxy-D-glucarate -> H2O + CO2 + 2,5-Dioxopentanoate | cytosol_0 | 4.2.1.41 | PP_3599 | -
D-Glucuronolactone:NAD+ oxidoreductase | 2 H2O + NAD + Glucurone -> NADH + 3 H+ + D-Glucarate | cytosol_0 | 1.2.1.3 | PP_2585 | -
D-glucarate hydro-lyase | D-Glucarate -> H2O + 2-Dehydro-3-deoxy-D-glucarate | cytosol_0 | 4.2.1.40 | PP_4757 | -
D-Glucarate hydro-lyase | D-Glucarate -> H2O + 5-Dehydro-4-deoxy-D-glucarate | cytosol_0 | 4.2.1.40 | PP_4757 | -
rxn07493 | Phosphate + H+ + GDP-L-galactose <-> GDP + L-Galactose 1-phosphate | cytosol_0 | 2.7.7.-, 2.7.7.69 | PP_0394 | -
2-Dehydro-3-deoxy-L-arabinonate hydro-lyase | 2-Dehydro-3-deoxy-L-pentonate -> H2O + 2,5-Dioxopentanoate | cytosol_0 | 4.2.1.141, 4.2.1.43 | PP_1799 or PP_1800 | -

Genes: PP_3601, PP_1785, PP_2585, PP_3599, PP_4757, PP_0394, PP_1799, PP_1800